Pathway: 2-Oxocarboxylic acid metabolism - Candidate division WWE3 bacterium RAAC2_WWE3_1
KEGG pathway wwe01210
Organism: Candidate division WWE3 bacterium RAAC2_WWE3_1 (Prokaryotes > Bacteria > Bacteria incertae sedis > Bacteria candidate phyla)
Genes are placed on KEGG's reference pathway by orthology. The organism may not use every step.
Class: Pathway map

## Reactions
* 2-Oxoglutarate => Succinyl-CoA. 2 Reduced ferredoxin + Succinyl-CoA + CO2 + 2 H+ <=> 2 Oxidized ferredoxin + 2-Oxoglutarate + CoA (R01197, EC 1.2.7.11, 1.2.7.3). Catalysed by 2-oxoglutarate/2-oxoacid ferredoxin oxidoreductase subunit alpha: P147_WWE3C01G0324; 2-oxoglutarate/2-oxoacid ferredoxin oxidoreductase subunit beta: P147_WWE3C01G0325.
* Pyruvate => Acetyl-CoA. 2 Reduced ferredoxin + Acetyl-CoA + CO2 + 2 H+ <=> 2 Oxidized ferredoxin + Pyruvate + CoA (R01196, EC 1.2.7.11). Catalysed by 2-oxoglutarate/2-oxoacid ferredoxin oxidoreductase subunit alpha: P147_WWE3C01G0324; 2-oxoglutarate/2-oxoacid ferredoxin oxidoreductase subunit beta: P147_WWE3C01G0325.
